One subsystem of Erysipelothrix_0 (cgj-tang/MAMBO_MCMC_run), a genome-scale metabolic model of Erysipelothrix rhusiopathiae ATCC 19414: 21 reactions and 24 genes.
The model file names no subsystems; reactions are grouped by the subsystem or pathway that their identifiers have in BiGG, VMH, KEGG or MetaCyc, so a group may be only a fragment of its pathway.

1. ITP oxaloacetate carboxy lyase adding ITP phosphoenolpyruvate forming, EC 4.1.1.32
   Oxaloacetate + ITP <-> CO2 + Phosphoenolpyruvate + IDP  (cytosol_0)
   Genes: fig|525280.3.peg.1548

2. ATP pyruvate 2 O phosphotransferase, EC 2.7.1.40
   ATP + Pyruvate <-> ADP + Phosphoenolpyruvate + H+  (cytosol_0)
   Genes: fig|525280.3.peg.744

3. 2 phospho D glycerate hydro lyase phosphoenolpyruvate forming, EC 4.2.1.11
   2-Phospho-D-glycerate <-> H2O + Phosphoenolpyruvate  (cytosol_0)
   Genes: fig|525280.3.peg.444

4. Salicin 6-phosphate glucohydrolase, EC 3.2.1.86
   H2O + Salicin-6P -> beta-D-Glucose 6-phosphate + Saligenin  (cytosol_0)
   Genes: (fig|525280.3.peg.1290) or (fig|525280.3.peg.1290)

5. beta-D-Glucose 6-phosphate ketol-isomerase, EC 5.3.1.9
   beta-D-Glucose 6-phosphate <-> D-fructose-6-phosphate  (cytosol_0)
   Genes: fig|525280.3.peg.1571

6. alpha-D-Glucose 6-phosphate ketol-isomerase, EC 5.1.3.15, 5.3.1.9
   D-glucose-6-phosphate <-> beta-D-Glucose 6-phosphate  (cytosol_0)
   Genes: fig|525280.3.peg.1571

7. D-Glyceraldehyde-3-phosphate:NAD+ oxidoreductase(phosphorylating), EC 1.2.1.12, 1.2.1.59
   NAD + Phosphate + Glyceraldehyde3-phosphate <-> NADH + H+ + 1,3-Bisphospho-D-glycerate  (cytosol_0)
   Genes: fig|525280.3.peg.241

8. ATP:3-phospho-D-glycerate 1-phosphotransferase, EC 2.7.2.3
   ATP + 3-Phosphoglycerate <-> ADP + 1,3-Bisphospho-D-glycerate  (cytosol_0)
   Genes: (fig|525280.3.peg.442) or (fig|525280.3.peg.368)

9. 3 phospho D glycerate 1 2 phosphomutase, EC 5.4.2.1, 5.4.2.4
   H+ + 1,3-Bisphospho-D-glycerate <-> DPG  (cytosol_0)
   Genes: fig|525280.3.peg.197

10. GTP oxaloacetate carboxy lyase adding GTPphosphoenolpyruvate forming, EC 4.1.1.32
   Oxaloacetate + GTP -> CO2 + GDP + Phosphoenolpyruvate  (cytosol_0)
   Genes: fig|525280.3.peg.1548

11. (S)-Lactate:NAD+ oxidoreductase, EC 1.1.1.27
   NAD + L-Lactate <-> NADH + Pyruvate + H+  (cytosol_0)
   Genes: (fig|525280.3.peg.1584) or (fig|525280.3.peg.1584)

12. pyruvate thiamin diphosphate acetaldehydetransferase decarboxylating, EC 1.2.4.1, 2.2.1.6, 4.1.1.1
   Pyruvate + TPP + H+ -> CO2 + 2-Hydroxyethyl-ThPP  (cytosol_0)
   Genes: ((fig|525280.3.peg.1251) or (fig|525280.3.peg.362)) and ((fig|525280.3.peg.363) or (fig|525280.3.peg.1250))

13. 2-(alpha-Hydroxyethyl)thiamine diphosphate:lipoamide, EC 1.2.4.1
   Lipoamide + 2-Hydroxyethyl-ThPP <-> TPP + S-Acetyldihydrolipoamide  (cytosol_0)
   Genes: ((fig|525280.3.peg.362) or (fig|525280.3.peg.1251)) and ((fig|525280.3.peg.1250) or (fig|525280.3.peg.363))

14. acetyl-CoA:enzyme N6-(dihydrolipoyl)lysine S-acetyltransferase, EC 2.3.1.12
   Acetyl-CoA + Dihydrolipoamide <-> CoA + S-Acetyldihydrolipoamide  (cytosol_0)
   Genes: (fig|525280.3.peg.1249) or (fig|525280.3.peg.364)

15. D glyceraldehyde 3 phosphate aldose ketose isomerase, EC 5.3.1.1
   Glyceraldehyde3-phosphate <-> Glycerone-phosphate  (cytosol_0)
   Genes: fig|525280.3.peg.443

16. D-Glucose-1-phosphate:D-glucose-1-phosphate 6-phosphotransferase, EC 2.7.1.41
   2 H+ + 2 Glucose-1-phosphate <-> D-Glucose + alpha-D-glucose-1,6-biphosphate  (cytosol_0)
   Genes: fig|525280.3.peg.534

17. D glucose 1 epimerase, EC 5.1.3.3
   D-Glucose <-> beta-D-Glucose  (cytosol_0)
   Genes: fig|525280.3.peg.675

18. Arbutin 6-phosphate glucohydrolase, EC 3.2.1.86
   H2O + Arbutin-6P -> Quinol + beta-D-Glucose 6-phosphate  (cytosol_0)
   Genes: (fig|525280.3.peg.1290) or (fig|525280.3.peg.1290)

19. 2-Phospho-D-glycerate 2,3-phosphomutase, EC 5.4.2.1, 5.4.2.11, 5.4.2.12
   2-Phospho-D-glycerate <-> 3-Phosphoglycerate  (cytosol_0)
   Genes: (fig|525280.3.peg.1232) or (fig|525280.3.peg.1254)

20. Ethanol:NAD+ oxidoreductase, EC 1.1.1.1, 1.1.1.71
   NAD + Ethanol <-> NADH + H+ + Acetaldehyde  (cytosol_0)
   Genes: ((fig|525280.3.peg.434) or (fig|525280.3.peg.128)) or ((fig|525280.3.peg.434) or (fig|525280.3.peg.128))

21. Acetaldehyde:NAD+ oxidoreductase, EC 1.2.1.3, 1.2.1.5
   H2O + NAD + Acetaldehyde -> NADH + Acetate + 2 H+  (cytosol_0)
   Genes: fig|525280.3.peg.114

Subsystem: Glycolysis / Gluconeogenesis